Pathway: Biosynthesis of nucleotide sugars - Staphylococcus aureus subsp. aureus JKD6159 (CA-MRSA)
KEGG pathway suj01250
Organism: Staphylococcus aureus subsp. aureus JKD6159 (CA-MRSA) (Prokaryotes > Bacteria > Bacilli > Staphylococcus)
The steps and any description are KEGG's general ones. This genome's genes are matched to them by orthology.
Class: Pathway map

UDP-MurNAc biosynthesis, Fru-6P => UDP-MurNAc (module M00995, complete in this genome)
1. D-Fructose 6-phosphate => D-Glucosamine 6-phosphate. L-Glutamine + D-Fructose 6-phosphate <=> L-Glutamate + D-Glucosamine 6-phosphate (R00768, EC 2.6.1.16). Catalysed by glutamine---fructose-6-phosphate transaminase (isomerizing): glmS (SAA6159_02064).
2. D-Glucosamine 6-phosphate => alpha-D-Glucosamine 1-phosphate. alpha-D-Glucosamine 1-phosphate <=> D-Glucosamine 6-phosphate (R02060, EC 5.4.2.10). Catalysed by phosphoglucosamine mutase: glmM (SAA6159_02070).
3. alpha-D-Glucosamine 1-phosphate => N-Acetyl-alpha-D-glucosamine 1-phosphate. Acetyl-CoA + alpha-D-Glucosamine 1-phosphate <=> CoA + N-Acetyl-alpha-D-glucosamine 1-phosphate (R05332, EC 2.3.1.157). Catalysed by bifunctional UDP-N-acetylglucosamine pyrophosphorylase / glucosamine-1-phosphate N-acetyltransferase: glmU (SAA6159_00450).
4. N-Acetyl-alpha-D-glucosamine 1-phosphate => UDP-N-acetyl-alpha-D-glucosamine. UTP + N-Acetyl-alpha-D-glucosamine 1-phosphate <=> Diphosphate + UDP-N-acetyl-alpha-D-glucosamine (R00416, EC 2.7.7.23). Catalysed by bifunctional UDP-N-acetylglucosamine pyrophosphorylase / glucosamine-1-phosphate N-acetyltransferase: glmU.
5. UDP-N-acetyl-alpha-D-glucosamine => UDP-N-acetyl-3-(1-carboxyvinyl)-D-glucosamine. Phosphoenolpyruvate + UDP-N-acetyl-alpha-D-glucosamine <=> UDP-N-acetyl-3-(1-carboxyvinyl)-D-glucosamine + Orthophosphate (R00660, EC 2.5.1.7). Catalysed by UDP-N-acetylglucosamine 1-carboxyvinyltransferase: murA (SAA6159_02013), SAA6159_02038.
6. UDP-N-acetyl-3-(1-carboxyvinyl)-D-glucosamine => UDP-N-acetylmuramate. UDP-N-acetylmuramate + NAD+ <=> UDP-N-acetyl-3-(1-carboxyvinyl)-D-glucosamine + NADH + H+ (R03191, EC 1.3.1.98). Catalysed by UDP-N-acetylmuramate dehydrogenase: murB (SAA6159_00693). Alternatively: UDP-N-acetylmuramate + NADP+ <=> UDP-N-acetyl-3-(1-carboxyvinyl)-D-glucosamine + NADPH + H+ (R03192, EC 1.3.1.98). Catalysed by UDP-N-acetylmuramate dehydrogenase: murB.

UDP-L-FucNAc biosynthesis, UDP-GlcNAc => UDP-L-FucNAc (module M00923, complete in this genome)
1. UDP-N-acetyl-alpha-D-glucosamine => UDP-2-acetamido-2,6-dideoxy-beta-L-arabino-hexos-4-ulose. UDP-N-acetyl-alpha-D-glucosamine <=> UDP-2-acetamido-2,6-dideoxy-beta-L-arabino-hexos-4-ulose + H2O (R09697, EC 4.2.1.115). Catalysed by UDP-N-acetylglucosamine 4,6-dehydratase: cap8E (SAA6159_00137).
2. UDP-2-acetamido-2,6-dideoxy-beta-L-arabino-hexos-4-ulose <=> UDP-2-acetamido-2,6-dideoxy-beta-L-lyxo-4-hexulose (R12553, EC 1.1.1.367). Catalysed by UDP-2-acetamido-2,6-beta-L-arabino-hexul-4-ose reductase: cap8F (SAA6159_00138).
3. UDP-2-acetamido-2,6-dideoxy-beta-L-lyxo-4-hexulose => UDP-2-acetamido-2,6-dideoxy-beta-L-talose. UDP-2-acetamido-2,6-dideoxy-beta-L-lyxo-4-hexulose + NADPH + H+ <=> UDP-2-acetamido-2,6-dideoxy-beta-L-talose + NADP+ (R12552, EC 1.1.1.367). Catalysed by UDP-2-acetamido-2,6-beta-L-arabino-hexul-4-ose reductase: cap8F.
4. UDP-2-acetamido-2,6-dideoxy-beta-L-talose <=> UDP-N-acetyl-beta-L-fucosamine (R10676, EC 5.1.3.28). Catalysed by UDP-N-acetyl-L-fucosamine synthase: cap8G (SAA6159_00139).

UDP-Glc biosynthesis, Glc => UDP-Glc (module M00549, complete in this genome)
1. alpha-D-Glucose => alpha-D-Glucose 6-phosphate. ATP + alpha-D-Glucose <=> ADP + alpha-D-Glucose 6-phosphate (R01786, EC 2.7.1.2). Catalysed by glucokinase: SAA6159_01482.
2. alpha-D-Glucose 6-phosphate => D-Glucose 1-phosphate. D-Glucose 1-phosphate <=> alpha-D-Glucose 6-phosphate (R00959, EC 5.4.2.2). Catalysed by phosphoglucomutase: SAA6159_02385.
3. D-Glucose 1-phosphate => UDP-glucose. UTP + D-Glucose 1-phosphate <=> Diphosphate + UDP-glucose (R00289, EC 2.7.7.9). Catalysed by UTP--glucose-1-phosphate uridylyltransferase: galU (SAA6159_02394).

UDP-ManNAcA biosynthesis, UDP-GlcNAc => UDP-ManNAcA (module M01014, complete in this genome)
1. UDP-N-acetyl-alpha-D-glucosamine <=> UDP-N-acetyl-D-mannosamine (R00420, EC 5.1.3.14). Catalysed by UDP-N-acetylglucosamine 2-epimerase (non-hydrolysing): cap8P (SAA6159_00148), wecB (SAA6159_02025).
2. UDP-N-acetyl-D-mannosamine => UDP-N-acetyl-D-mannosaminouronate. UDP-N-acetyl-D-mannosamine + 2 NAD+ + H2O <=> UDP-N-acetyl-D-mannosaminouronate + 2 NADH + 2 H+ (R03317, EC 1.1.1.336). Catalysed by UDP-N-acetyl-D-mannosaminuronic acid dehydrogenase: cap8O (SAA6159_00147).

Further reactions
  UDP-N-acetyl-alpha-D-glucosamine => UDP-2-acetamido-4-dehydro-2,6-dideoxyglucose. UDP-N-acetyl-alpha-D-glucosamine <=> UDP-2-acetamido-4-dehydro-2,6-dideoxyglucose + H2O (R10266, EC 4.2.1.135). Catalysed by UDP-N-acetylglucosamine 4,6-dehydratase: cap8D (SAA6159_00136).
  D-Fructose 6-phosphate <=> D-Mannose 6-phosphate. D-Mannose 6-phosphate <=> D-Fructose 6-phosphate (R00772, EC 5.3.1.8). Catalysed by mannose-6-phosphate isomerase: SAA6159_02057, manA (SAA6159_02538).
  UDP-glucose <=> UDP-alpha-D-galactose (R00291, EC 5.1.3.2). Catalysed by UDP-glucose 4-epimerase: SAA6159_00111.
  alpha-D-Glucose 6-phosphate <=> D-Fructose 6-phosphate (R13199, EC 5.3.1.9). Catalysed by glucose-6-phosphate isomerase: SAA6159_00821.
  D-Fructose => D-Fructose 6-phosphate. ATP + D-Fructose <=> ADP + D-Fructose 6-phosphate (R00760, EC 2.7.1.4). Catalysed by fructokinase: SAA6159_01953.

Modules complete in this genome
  UDP-Glc biosynthesis, Glc => UDP-Glc (M00549)
  UDP-L-FucNAc biosynthesis, UDP-GlcNAc => UDP-L-FucNAc (M00923)
  UDP-GlcNAc biosynthesis, prokaryotes, Fru-6P => UDP-GlcNAc (M00909)
  UDP-MurNAc biosynthesis, Fru-6P => UDP-MurNAc (M00995)
  UDP-ManNAcA biosynthesis, UDP-GlcNAc => UDP-ManNAcA (M01014)
